One subsystem of The Consensus Genome-Scale Metabolic Model of Yeast (hongzhonglu/digital_cell_course), a genome-scale metabolic model of Saccharomyces cerevisiae S288C: 12 reactions and 9 genes.

reaction | equation | compartment | EC | gene rule | PMID
ATP phosphoribosyltransferase | ATP + PRPP => 5-phosphoribosyl-ATP + diphosphate | cytoplasm | 2.4.2.17 | HIS1 [YER055C] | -
phosphoribosyl-ATP pyrophosphatase | 5-phosphoribosyl-ATP + H2O => 1-(5-phosphoribosyl)-5'-AMP + diphosphate + H+ | cytoplasm | 1.1.1.23, 3.5.4.19, 3.6.1.31 | HIS4 [YCL030C] | -
phosphoribosyl-AMP cyclohydrolase | 1-(5-phosphoribosyl)-5'-AMP + H2O => 1-(5-phospho-D-ribosyl)-5-[(5-phospho-D-ribosylamino)methylideneamino]imidazole-4-carboxamide | cytoplasm | 1.1.1.23, 3.5.4.19, 3.6.1.31 | HIS4 [YCL030C] | 7049842
1-(5-phosphoribosyl)-5-[(5-phosphoribosylamino)methylideneamino)imidazole-4-carboxamide isomerase | 1-(5-phospho-D-ribosyl)-5-[(5-phospho-D-ribosylamino)methylideneamino]imidazole-4-carboxamide => 5-[(5-phospho-1-deoxy-D-ribulos-1-ylamino)methylideneamino]-1-(5-phospho-D-ribosyl)imidazole-4-carboxamide | cytoplasm | 5.3.1.16 | HIS6 [YIL020C] | -
Imidazole-glycerol-3-phosphate synthase | 5-[(5-phospho-1-deoxy-D-ribulos-1-ylamino)methylideneamino]-1-(5-phospho-D-ribosyl)imidazole-4-carboxamide + L-glutamine => AICAR + D-erythro-1-(imidazol-4-yl)glycerol 3-phosphate + H+ + L-glutamate | cytoplasm | 2.4.2.-, 4.1.3.- | HIS7 [YBR248C] | -
imidazoleglycerol-phosphate dehydratase | D-erythro-1-(imidazol-4-yl)glycerol 3-phosphate => 3-(imidazol-4-yl)-2-oxopropyl dihydrogen phosphate + H2O | cytoplasm | 4.2.1.19 | HIS3 [YOR202W] | -
histidinol-phosphate transaminase | 3-(imidazol-4-yl)-2-oxopropyl dihydrogen phosphate + L-glutamate => 2-oxoglutarate + L-histidinol phosphate | cytoplasm | 2.6.1.9 | HIS5 [YIL116W] | -
histidinol-phosphatase | H2O + L-histidinol phosphate => L-histidinol + phosphate | cytoplasm | 3.1.3.15 | HIS2 [YFR025C] | -
histidinol dehydrogenase | H2O + L-histidinol + 2 NAD => 3 H+ + L-histidine + 2 NADH | cytoplasm | 1.1.1.23, 3.5.4.19, 3.6.1.31 | HIS4 [YCL030C] | -
raffinose invertase | H2O + raffinose => D-fructose + melibiose | extracellular | - | - | 4967422
Imidazole acetaldehyde:NAD+ oxidoreductase | H2O + NAD + Imidazole-4-acetaldehyde <=> 2 H+ + NADH + Imidazole-4-acetate | cytoplasm | 1.2.1.3 | HFD1 [YMR110C] | -
S-adenosyl-L-methionine:carnosine N-methyltransferase | S-adenosyl-L-methionine + carnosine <=> H+ + S-adenosyl-L-homocysteine + anserine | cytoplasm | 2.1.1.22 | YNL092W | -

Genes: HIS6, HIS1, HIS4, HIS2, HIS5, HIS7, HIS3, HFD1, YNL092W

Subsystem: Histidine metabolism